2-Acyl-sn-glycero-3-phosphoglycerol (N-C16:1) metabolism (SMP0698733)

Organism: Morganella morganii
Category: Metabolite Pathway / Metabolic
Propagated by homology from SMP0653539

Summary
The metabolism of 1-Acyl-sn-glycero-3-phosphoethanolamine compounds represents a tightly coordinated sequence of biosynthetic and degradative processes that connect lipid metabolism with central carbon pathways such as glycolysis. The pathway typically begins with the formation of glycerol 3-phosphate, generated through the NADPH-dependent reduction of dihydroxyacetone phosphate (DHAP) by glycerol-3-phosphate dehydrogenase, linking the lipid pathway to glycolytic intermediates. This glycerol 3-phosphate then serves as a foundational scaffold for phospholipid biosynthesis. In the first acylation step, glycerol-3-phosphate acyltransferase transfers an acyl group from a corresponding acyl-CoA (such as lauroyl-, myristoyl-, or palmitoyl-CoA) to the sn-1 position, producing a lysophosphatidic acid (LysoPA) species. A second acyl chain, typically unsaturated, is added at the sn-2 position by 1-acylglycerol-3-phosphate O-acyltransferase, forming a fully acylated phosphatidic acid (PA). This PA is then activated by CDP-diglyceride synthetase using cytidine triphosphate (CTP) to yield CDP-diacylglycerol (CDP-DG), a key intermediate in the biosynthesis of phospholipids. Through the action of phosphatidylserine synthase, L-serine is incorporated to form phosphatidylserine (PS), which is subsequently decarboxylated by phosphatidylserine decarboxylase to produce phosphatidylethanolamine (PE). This PE can then undergo N-acylation of its ethanolamine headgroup, catalyzed by phospholipase A1, which transfers an additional acyl group (often saturated) from an acyl-CoA to form 1-Acyl-sn-glycero-3-phosphoethanolamine (N-acyl-PE). At this point, the N-acyl-PE molecule may function as a membrane-associated signaling or structural lipid. However, it can also be routed back into central metabolism. Glycerophosphoryl diester phosphodiesterase hydrolyzes the compound to yield 1-acyl-sn-glycerol 3-phosphate, ethanolamine, and a proton. The liberated ethanolamine is further catabolized by ethanolamine ammonia-lyase, which converts it into acetaldehyde and ammonia. Acetaldehyde is then oxidized by acetaldehyde dehydrogenase in the presence of NAD⁺ and Coenzyme A to form acetyl-CoA, a core metabolic intermediate that feeds directly into the TCA cycle or glycolysis via the acetyl-CoA.